# Biosynthesis of secondary metabolites - Methylomicrobium lacus (part 1 of 2)
KEGG pathway mlau01110
Organism: Methylomicrobium lacus (Prokaryotes > Bacteria > other Gammaproteobacteria > Methylomicrobium)
Projected from a reference pathway through KEGG orthologs, so not all of it need apply to this organism.
Only part of this genome's gene assignments is listed here.
Class: Pathway map

Heme biosynthesis, plants and bacteria, glutamate => heme (module M00121, complete in this genome)
1) L-Glutamate <=> L-Glutamyl-tRNA(Glu). tRNA(Glu) + L-Glutamate + ATP <=> L-Glutamyl-tRNA(Glu) + Diphosphate + AMP (R05578, EC 6.1.1.17). Catalysed by glutamyl-tRNA synthetase: gltX (ACEPPP_02045).
2) L-Glutamyl-tRNA(Glu) <=> (S)-4-Amino-5-oxopentanoate. L-Glutamyl-tRNA(Glu) + NADPH + H+ <=> (S)-4-Amino-5-oxopentanoate + tRNA(Glu) + NADP+ (R04109, EC 1.2.1.70). Catalysed by glutamyl-tRNA reductase: hemA (ACEPPP_13385).
3) (S)-4-Amino-5-oxopentanoate <=> 5-Aminolevulinate. 5-Aminolevulinate <=> (S)-4-Amino-5-oxopentanoate (R02272, EC 5.4.3.8). Catalysed by glutamate-1-semialdehyde 2,1-aminomutase: hemL (ACEPPP_13915).
4) 5-Aminolevulinate <=> Porphobilinogen. 2 5-Aminolevulinate <=> Porphobilinogen + 2 H2O (R00036, EC 4.2.1.24). Catalysed by porphobilinogen synthase: hemB (ACEPPP_15725).
5) Porphobilinogen <=> Hydroxymethylbilane. 4 Porphobilinogen + H2O <=> Hydroxymethylbilane + 4 Ammonia (R00084, EC 2.5.1.61). Catalysed by hydroxymethylbilane synthase: hemC (ACEPPP_16035).
6) Hydroxymethylbilane <=> Uroporphyrinogen III. Reaction R03165.
7) Uroporphyrinogen III <=> Coproporphyrinogen III. Uroporphyrinogen III <=> Coproporphyrinogen III + 4 CO2 (R03197, EC 4.1.1.37). Catalysed by uroporphyrinogen decarboxylase: hemE (ACEPPP_02825).
8) Coproporphyrinogen III <=> Protoporphyrinogen IX. Coproporphyrinogen III + Oxygen <=> Protoporphyrinogen IX + 2 CO2 + 2 H2O (R03220, EC 1.3.3.3). Catalysed by coproporphyrinogen III oxidase: hemF (ACEPPP_18705). Alternatively: Coproporphyrinogen III + 2 S-Adenosyl-L-methionine <=> Protoporphyrinogen IX + 2 CO2 + 2 L-Methionine + 2 5'-Deoxyadenosine (R06895, EC 1.3.98.3). Catalysed by oxygen-independent coproporphyrinogen III oxidase: hemN (ACEPPP_16005).
9) Protoporphyrinogen IX => Protoporphyrin. Protoporphyrinogen IX + 3 Acceptor <=> Protoporphyrin + 3 Reduced acceptor (R12605, EC 1.3.99.-). Catalysed by protoporphyrinogen IX oxidase: hemJ (ACEPPP_00575).
10) Protoporphyrin <=> Heme. Protoporphyrin + Fe2+ <=> Heme + 2 H+ (R00310, EC 4.98.1.1). Catalysed by protoporphyrin/coproporphyrin ferrochelatase: hemH (ACEPPP_14500).

Valine/isoleucine biosynthesis, pyruvate => valine / 2-oxobutanoate => isoleucine (module M00019, complete in this genome)
1) Pyruvate <=> (S)-2-Acetolactate. (S)-2-Acetolactate + CO2 <=> 2 Pyruvate (R00226, EC 2.2.1.6). Catalysed by acetolactate synthase I/II/III large subunit: ACEPPP_06660; acetolactate synthase I/III small subunit: ilvN (ACEPPP_06665).
2) (S)-2-Acetolactate <=> 3-Hydroxy-3-methyl-2-oxobutanoic acid (R05071, EC 1.1.1.86). Catalysed by ketol-acid reductoisomerase: ilvC (ACEPPP_06670).
3) 3-Hydroxy-3-methyl-2-oxobutanoic acid <=> (R)-2,3-Dihydroxy-3-methylbutanoate. (R)-2,3-Dihydroxy-3-methylbutanoate + NADP+ <=> 3-Hydroxy-3-methyl-2-oxobutanoic acid + NADPH + H+ (R04440, EC 1.1.1.86). Catalysed by ketol-acid reductoisomerase: ilvC.
- Alternative to steps 2-3: (S)-2-Acetolactate => (R)-2,3-Dihydroxy-3-methylbutanoate. (R)-2,3-Dihydroxy-3-methylbutanoate + NADP+ <=> (S)-2-Acetolactate + NADPH + H+ (R04439, EC 1.1.1.86). Catalysed by ketol-acid reductoisomerase: ilvC.
4) (R)-2,3-Dihydroxy-3-methylbutanoate <=> 3-Methyl-2-oxobutanoic acid. (R)-2,3-Dihydroxy-3-methylbutanoate <=> 3-Methyl-2-oxobutanoic acid + H2O (R04441, EC 4.2.1.9). Catalysed by dihydroxy-acid dehydratase: ilvD (ACEPPP_01105).
5) 3-Methyl-2-oxobutanoic acid <=> L-Valine. Reaction R01214.
6) New starting compound: 2-Oxobutanoate <=> (S)-2-Aceto-2-hydroxybutanoate. Pyruvate + 2-Oxobutanoate <=> (S)-2-Aceto-2-hydroxybutanoate + CO2 (R08648, EC 2.2.1.6). Catalysed by acetolactate synthase I/II/III large subunit: ACEPPP_06660; acetolactate synthase I/III small subunit: ilvN.
7) (S)-2-Aceto-2-hydroxybutanoate <=> (R)-3-Hydroxy-3-methyl-2-oxopentanoate (R05069, EC 1.1.1.86). Catalysed by ketol-acid reductoisomerase: ilvC.
8) (R)-3-Hydroxy-3-methyl-2-oxopentanoate <=> (R)-2,3-Dihydroxy-3-methylpentanoate. (R)-2,3-Dihydroxy-3-methylpentanoate + NADP+ <=> (R)-3-Hydroxy-3-methyl-2-oxopentanoate + NADPH + H+ (R05068, EC 1.1.1.86). Catalysed by ketol-acid reductoisomerase: ilvC.
9) (R)-2,3-Dihydroxy-3-methylpentanoate <=> (S)-3-Methyl-2-oxopentanoic acid. (R)-2,3-Dihydroxy-3-methylpentanoate <=> (S)-3-Methyl-2-oxopentanoic acid + H2O (R05070, EC 4.2.1.9). Catalysed by dihydroxy-acid dehydratase: ilvD.
10) (S)-3-Methyl-2-oxopentanoic acid <=> L-Isoleucine. Reaction R02199.

Shikimate pathway, phosphoenolpyruvate + erythrose-4P => chorismate (module M00022, complete in this genome)
1) Phosphoenolpyruvate + D-Erythrose 4-phosphate <=> 2-Dehydro-3-deoxy-D-arabino-heptonate 7-phosphate. Phosphoenolpyruvate + D-Erythrose 4-phosphate + H2O <=> 2-Dehydro-3-deoxy-D-arabino-heptonate 7-phosphate + Orthophosphate (R01826, EC 2.5.1.54). Catalysed by 3-deoxy-7-phosphoheptulonate synthase: ACEPPP_09785.
2) 2-Dehydro-3-deoxy-D-arabino-heptonate 7-phosphate <=> 3-Dehydroquinate. 2-Dehydro-3-deoxy-D-arabino-heptonate 7-phosphate <=> 3-Dehydroquinate + Orthophosphate (R03083, EC 4.2.3.4). Catalysed by 3-dehydroquinate synthase: aroB (ACEPPP_02835).
3) 3-Dehydroquinate <=> 3-Dehydroshikimate. 3-Dehydroquinate <=> 3-Dehydroshikimate + H2O (R03084, EC 4.2.1.10). Catalysed by 3-dehydroquinate dehydratase II: aroQ (ACEPPP_10495).
4) 3-Dehydroshikimate <=> Shikimate. Shikimate + NADP+ <=> 3-Dehydroshikimate + NADPH + H+ (R02413, EC 1.1.1.25). Catalysed by shikimate dehydrogenase: aroE (ACEPPP_15715).
5) Shikimate <=> Shikimate 3-phosphate. ATP + Shikimate <=> ADP + Shikimate 3-phosphate (R02412, EC 2.7.1.71). Catalysed by shikimate kinase: aroK (ACEPPP_02840).
6) Shikimate 3-phosphate <=> 5-O-(1-Carboxyvinyl)-3-phosphoshikimate. Phosphoenolpyruvate + Shikimate 3-phosphate <=> Orthophosphate + 5-O-(1-Carboxyvinyl)-3-phosphoshikimate (R03460, EC 2.5.1.19). Catalysed by 3-phosphoshikimate 1-carboxyvinyltransferase: aroA (ACEPPP_08325).
7) 5-O-(1-Carboxyvinyl)-3-phosphoshikimate <=> Chorismate. 5-O-(1-Carboxyvinyl)-3-phosphoshikimate <=> Chorismate + Orthophosphate (R01714, EC 4.2.3.5). Catalysed by chorismate synthase: aroC (ACEPPP_14835).

Histidine biosynthesis, PRPP => histidine (module M00026, complete in this genome)
1) 5-Phospho-alpha-D-ribose 1-diphosphate <=> 1-(5-Phospho-D-ribosyl)-ATP. 1-(5-Phospho-D-ribosyl)-ATP + Diphosphate <=> ATP + 5-Phospho-alpha-D-ribose 1-diphosphate (R01071, EC 2.4.2.17). Catalysed by ATP phosphoribosyltransferase: hisG (ACEPPP_10860).
2) 1-(5-Phospho-D-ribosyl)-ATP <=> Phosphoribosyl-AMP. Reaction R04035.
3) Phosphoribosyl-AMP <=> 5-(5-Phospho-D-ribosylaminoformimino)-1-(5-phosphoribosyl)-imidazole-4-carboxamide. Phosphoribosyl-AMP + H2O <=> 5-(5-Phospho-D-ribosylaminoformimino)-1-(5-phosphoribosyl)-imidazole-4-carboxamide (R04037, EC 3.5.4.19). Catalysed by phosphoribosyl-AMP cyclohydrolase: hisI (ACEPPP_17005).
4) 5-(5-Phospho-D-ribosylaminoformimino)-1-(5-phosphoribosyl)-imidazole-4-carboxamide <=> N-(5'-Phospho-D-1'-ribulosylformimino)-5-amino-1-(5''-phospho-D-ribosyl)-4-imidazolecarboxamide. Reaction R04640.
5) N-(5'-Phospho-D-1'-ribulosylformimino)-5-amino-1-(5''-phospho-D-ribosyl)-4-imidazolecarboxamide <=> D-erythro-1-(Imidazol-4-yl)glycerol 3-phosphate. N-(5'-Phospho-D-1'-ribulosylformimino)-5-amino-1-(5''-phospho-D-ribosyl)-4-imidazolecarboxamide + L-Glutamine <=> D-erythro-1-(Imidazol-4-yl)glycerol 3-phosphate + 1-(5'-Phosphoribosyl)-5-amino-4-imidazolecarboxamide + L-Glutamate (R04558, EC 4.3.2.10). Catalysed by imidazole glycerol-phosphate synthase subunit HisF: hisF (ACEPPP_17010); imidazole glycerol-phosphate synthase subunit HisH: hisH (ACEPPP_17020).
6) D-erythro-1-(Imidazol-4-yl)glycerol 3-phosphate <=> 3-(Imidazol-4-yl)-2-oxopropyl phosphate. Reaction R03457.
7) 3-(Imidazol-4-yl)-2-oxopropyl phosphate <=> L-Histidinol phosphate. L-Histidinol phosphate + 2-Oxoglutarate <=> 3-(Imidazol-4-yl)-2-oxopropyl phosphate + L-Glutamate (R03243, EC 2.6.1.9). Catalysed by histidinol-phosphate aminotransferase: hisC (ACEPPP_08335), hisC (ACEPPP_11335).
8) L-Histidinol phosphate <=> L-Histidinol. Reaction R03013.
9) L-Histidinol <=> L-Histidinal. L-Histidinol + NAD+ <=> L-Histidinal + NADH + H+ (R03012, EC 1.1.1.23). Catalysed by histidinol dehydrogenase: hisD (ACEPPP_10855).
10) L-Histidinal <=> L-Histidine. L-Histidinal + H2O + NAD+ <=> L-Histidine + NADH + H+ (R01163, EC 1.1.1.23). Catalysed by histidinol dehydrogenase: hisD.

Trehalose biosynthesis, D-glucose-1P => trehalose (module M00565, complete in this genome)
1) D-Glucose 1-phosphate <=> ADP-glucose. ATP + D-Glucose 1-phosphate <=> Diphosphate + ADP-glucose (R00948, EC 2.7.7.27). Catalysed by glucose-1-phosphate adenylyltransferase: glgC (ACEPPP_00325), glgC (ACEPPP_18815).
2) ADP-glucose <=> Amylose. ADP-glucose + Amylose <=> ADP + Amylose (R02421, EC 2.4.1.21). Catalysed by starch synthase: glgA (ACEPPP_18805).
3) Amylose <=> Starch (R02110, EC 2.4.1.18). Catalysed by 1,4-alpha-glucan branching enzyme: glgB (ACEPPP_03445), glgB (ACEPPP_18810).
4) Starch <=> Maltodextrin. Starch + n H2O <=> (n+1) Maltodextrin (R11261, EC 3.2.1.68). Catalysed by isoamylase: glgX (ACEPPP_02700), glgX (ACEPPP_03430), glgX (ACEPPP_19200).
5) Maltodextrin <=> 1-alpha-D-[(1->4)-alpha-D-Glucosyl](n-1)-alpha-D-glucopyranoside (R01824, EC 5.4.99.15). Catalysed by (1->4)-alpha-D-glucan 1-alpha-D-glucosylmutase: treY (ACEPPP_03420).
6) 1-alpha-D-[(1->4)-alpha-D-Glucosyl](n-1)-alpha-D-glucopyranoside <=> alpha,alpha-Trehalose. 1-alpha-D-[(1->4)-alpha-D-Glucosyl](n-1)-alpha-D-glucopyranoside + H2O <=> alpha,alpha-Trehalose + Maltodextrin (R11256, EC 3.2.1.141). Catalysed by maltooligosyltrehalose trehalohydrolase: treZ (ACEPPP_03415), treZ (ACEPPP_03425).

Tryptophan biosynthesis, chorismate => tryptophan (module M00023, complete in this genome)
1) Chorismate <=> Anthranilate. Chorismate + Ammonia <=> Anthranilate + Pyruvate + H2O (R00985, EC 4.1.3.27). Catalysed by anthranilate synthase component I: trpE (ACEPPP_12685). Alternatively: Chorismate + L-Glutamine <=> Anthranilate + Pyruvate + L-Glutamate (R00986, EC 4.1.3.27). Catalysed by anthranilate synthase component I: trpE.
2) Anthranilate <=> N-(5-Phospho-D-ribosyl)anthranilate. Reaction R01073.
3) N-(5-Phospho-D-ribosyl)anthranilate <=> 1-(2-Carboxyphenylamino)-1-deoxy-D-ribulose 5-phosphate. Reaction R03509.
4) 1-(2-Carboxyphenylamino)-1-deoxy-D-ribulose 5-phosphate <=> Indoleglycerol phosphate. 1-(2-Carboxyphenylamino)-1-deoxy-D-ribulose 5-phosphate <=> Indoleglycerol phosphate + CO2 + H2O (R03508, EC 4.1.1.48). Catalysed by indole-3-glycerol phosphate synthase: trpC (ACEPPP_12710).
5) Indoleglycerol phosphate <=> L-Tryptophan. L-Serine + Indoleglycerol phosphate <=> L-Tryptophan + D-Glyceraldehyde 3-phosphate + H2O (R02722, EC 4.2.1.20). Catalysed by tryptophan synthase alpha chain: trpA (ACEPPP_06290).

Pantothenate biosynthesis, valine/L-aspartate => pantothenate (module M00119, complete in this genome)
1) L-Valine <=> 3-Methyl-2-oxobutanoic acid. Reaction R01214.
2) 3-Methyl-2-oxobutanoic acid <=> 2-Dehydropantoate. 5,10-Methylenetetrahydrofolate + 3-Methyl-2-oxobutanoic acid + H2O <=> Tetrahydrofolate + 2-Dehydropantoate (R01226, EC 2.1.2.11). Catalysed by 3-methyl-2-oxobutanoate hydroxymethyltransferase: panB (ACEPPP_08870).
3) 2-Dehydropantoate <=> (R)-Pantoate. Reaction R02472.
4) New starting compound: L-Aspartate <=> beta-Alanine. L-Aspartate <=> beta-Alanine + CO2 (R00489, EC 4.1.1.11). Catalysed by aspartate 1-decarboxylase: panD (ACEPPP_08860).
5) (R)-Pantoate + beta-Alanine <=> Pantothenate. ATP + (R)-Pantoate + beta-Alanine <=> AMP + Diphosphate + Pantothenate (R02473, EC 6.3.2.1). Catalysed by pantoate--beta-alanine ligase: panC (ACEPPP_08865).

Leucine biosynthesis, 2-oxoisovalerate => 2-oxoisocaproate (module M00432, complete in this genome)
1) 3-Methyl-2-oxobutanoic acid + Acetyl-CoA <=> alpha-Isopropylmalate. Reaction R01213.
2) alpha-Isopropylmalate <=> (2R,3S)-3-Isopropylmalate. alpha-Isopropylmalate <=> 2-Isopropylmaleate + H2O (R03968, EC 4.2.1.33). Catalysed by 3-isopropylmalate/(R)-2-methylmalate dehydratase large subunit: leuC (ACEPPP_04680); 3-isopropylmalate/(R)-2-methylmalate dehydratase small subunit: leuD (ACEPPP_04675). Then: (2R,3S)-3-Isopropylmalate <=> 2-Isopropylmaleate + H2O (R04001, EC 4.2.1.33). Catalysed by 3-isopropylmalate/(R)-2-methylmalate dehydratase large subunit: leuC; 3-isopropylmalate/(R)-2-methylmalate dehydratase small subunit: leuD.
3) (2R,3S)-3-Isopropylmalate => 4-Methyl-2-oxopentanoate. (2R,3S)-3-Isopropylmalate + NAD+ <=> (2S)-2-Isopropyl-3-oxosuccinate + NADH + H+ (R04426, EC 1.1.1.85). Catalysed by 3-isopropylmalate dehydrogenase: leuB (ACEPPP_12745). Then: 4-Methyl-2-oxopentanoate + CO2 <=> (2S)-2-Isopropyl-3-oxosuccinate (R01652). Non-enzymatic.

dTDP-L-Rha biosynthesis, Glc-1P => dTDP-L-Rha (module M00793, complete in this genome)
1) D-Glucose 1-phosphate <=> dTDP-glucose. dTTP + D-Glucose 1-phosphate <=> Diphosphate + dTDP-glucose (R02328, EC 2.7.7.24). Catalysed by glucose-1-phosphate thymidylyltransferase: rfbA (ACEPPP_04840), rfbA (ACEPPP_06425).
2) dTDP-glucose <=> dTDP-4-oxo-6-deoxy-D-glucose. dTDP-glucose <=> dTDP-4-oxo-6-deoxy-D-glucose + H2O (R06513, EC 4.2.1.46). Catalysed by dTDP-glucose 4,6-dehydratase: rfbB (ACEPPP_06430).
3) dTDP-4-oxo-6-deoxy-D-glucose <=> dTDP-4-dehydro-beta-L-rhamnose (R06514, EC 5.1.3.13). Catalysed by dTDP-4-dehydrorhamnose 3,5-epimerase: rfbC (ACEPPP_06415), rfbC (ACEPPP_17835).
4) dTDP-4-dehydro-beta-L-rhamnose <=> dTDP-L-rhamnose. Reaction R02777.

Cysteine biosynthesis, serine => cysteine (module M00021, complete in this genome)
1) L-Serine <=> O-Acetyl-L-serine. L-Serine + Acetyl-CoA <=> O-Acetyl-L-serine + CoA (R00586, EC 2.3.1.30). Catalysed by serine O-acetyltransferase: cysE (ACEPPP_07125), epsC (ACEPPP_12275).
2) O-Acetyl-L-serine + Hydrogen sulfide <=> L-Cysteine. O-Acetyl-L-serine + Hydrogen sulfide <=> L-Cysteine + Acetate (R00897, EC 2.5.1.47). Catalysed by cysteine synthase: cysK (ACEPPP_02410).

Ubiquinone biosynthesis, prokaryotes, chorismate (+ polyprenyl-PP) => ubiquinol (module M00117, partly present)
1) Chorismate <=> 4-Hydroxybenzoate. 4-Hydroxybenzoate + Pyruvate <=> Chorismate (R01302, EC 4.1.3.40). Catalysed by chorismate lyase: ACEPPP_00815.
2) 4-Hydroxybenzoate + all-trans-Polyprenyl diphosphate <=> 4-Hydroxy-3-polyprenylbenzoate. all-trans-Polyprenyl diphosphate + 4-Hydroxybenzoate <=> 4-Hydroxy-3-polyprenylbenzoate + Diphosphate (R05000, EC 2.5.1.39). Catalysed by 4-hydroxybenzoate polyprenyltransferase: ubiA (ACEPPP_15695).
3) 4-Hydroxy-3-polyprenylbenzoate <=> 2-Polyprenylphenol. 2-Polyprenylphenol + CO2 <=> 4-Hydroxy-3-polyprenylbenzoate (R04985, EC 4.1.1.98). Catalysed by 4-hydroxy-3-polyprenylbenzoate decarboxylase: ubiD (ACEPPP_11430).
4) 2-Polyprenylphenol <=> 2-Polyprenyl-6-hydroxyphenol. Reaction R08768.
5) 2-Polyprenyl-6-hydroxyphenol <=> 2-Polyprenyl-6-methoxyphenol. 2-Polyprenyl-6-hydroxyphenol + S-Adenosyl-L-methionine <=> 2-Polyprenyl-6-methoxyphenol + S-Adenosyl-L-homocysteine (R08769, EC 2.1.1.222). Catalysed by 2-polyprenyl-6-hydroxyphenyl methylase / 3-demethylubiquinone-9 3-methyltransferase: ubiG (ACEPPP_01480).
6) 2-Polyprenyl-6-methoxyphenol <=> 2-Methoxy-6-all-trans-polyprenyl-1,4-benzoquinol. 2-Polyprenyl-6-methoxyphenol + Oxygen <=> 2-Methoxy-6-all-trans-polyprenyl-1,4-benzoquinol + H2O (R12658, EC 1.14.13.-). Catalysed by 2-octaprenyl-6-methoxyphenol hydroxylase: ubiH (ACEPPP_11830).
7) 2-Methoxy-6-all-trans-polyprenyl-1,4-benzoquinol <=> 5-Methoxy-2-methyl-3-(all-trans-polyprenyl)benzene-1,4-diol. S-Adenosyl-L-methionine + 2-Methoxy-6-all-trans-polyprenyl-1,4-benzoquinol <=> S-Adenosyl-L-homocysteine + 5-Methoxy-2-methyl-3-(all-trans-polyprenyl)benzene-1,4-diol (R09737, EC 2.1.1.201). Catalysed by demethylmenaquinone methyltransferase / 2-methoxy-6-polyprenyl-1,4-benzoquinol methylase: ubiE (ACEPPP_01615).
8) 5-Methoxy-2-methyl-3-(all-trans-polyprenyl)benzene-1,4-diol <=> 3-Demethylubiquinol. Reaction R12067.
9) 3-Demethylubiquinol <=> Ubiquinol. S-Adenosyl-L-methionine + 3-Demethylubiquinol <=> S-Adenosyl-L-homocysteine + Ubiquinol (R12657, EC 2.1.1.64). Catalysed by 2-polyprenyl-6-hydroxyphenyl methylase / 3-demethylubiquinone-9 3-methyltransferase: ubiG.

C5 isoprenoid biosynthesis, non-mevalonate pathway (module M00096, partly present)
1) D-Glyceraldehyde 3-phosphate + Pyruvate <=> 1-Deoxy-D-xylulose 5-phosphate. Pyruvate + D-Glyceraldehyde 3-phosphate <=> 1-Deoxy-D-xylulose 5-phosphate + CO2 (R05636, EC 2.2.1.7). Catalysed by 1-deoxy-D-xylulose-5-phosphate synthase: dxs (ACEPPP_03850), dxs (ACEPPP_03905).
2) 1-Deoxy-D-xylulose 5-phosphate <=> 2-C-Methyl-D-erythritol 4-phosphate. 2-C-Methyl-D-erythritol 4-phosphate + NADP+ <=> 1-Deoxy-D-xylulose 5-phosphate + NADPH + H+ (R05688, EC 1.1.1.267). Catalysed by 1-deoxy-D-xylulose-5-phosphate reductoisomerase: ispC (ACEPPP_18340).
3) 2-C-Methyl-D-erythritol 4-phosphate <=> 4-(Cytidine 5'-diphospho)-2-C-methyl-D-erythritol. Reaction R05633.
4) 4-(Cytidine 5'-diphospho)-2-C-methyl-D-erythritol <=> 2-Phospho-4-(cytidine 5'-diphospho)-2-C-methyl-D-erythritol. 4-(Cytidine 5'-diphospho)-2-C-methyl-D-erythritol + ATP <=> 2-Phospho-4-(cytidine 5'-diphospho)-2-C-methyl-D-erythritol + ADP (R05634, EC 2.7.1.148). Catalysed by 4-diphosphocytidyl-2-C-methyl-D-erythritol kinase: ispE (ACEPPP_13400).
5) 2-Phospho-4-(cytidine 5'-diphospho)-2-C-methyl-D-erythritol <=> 2-C-Methyl-D-erythritol 2,4-cyclodiphosphate. 2-Phospho-4-(cytidine 5'-diphospho)-2-C-methyl-D-erythritol <=> 2-C-Methyl-D-erythritol 2,4-cyclodiphosphate + CMP (R05637, EC 4.6.1.12). Catalysed by 2-C-methyl-D-erythritol 2,4-cyclodiphosphate synthase: ispF (ACEPPP_17455).
6) 2-C-Methyl-D-erythritol 2,4-cyclodiphosphate <=> 1-Hydroxy-2-methyl-2-butenyl 4-diphosphate. 2-C-Methyl-D-erythritol 2,4-cyclodiphosphate + 2 Reduced ferredoxin <=> 1-Hydroxy-2-methyl-2-butenyl 4-diphosphate + H2O + 2 Oxidized ferredoxin (R08689, EC 1.17.7.1). Catalysed by (E)-4-hydroxy-3-methylbut-2-enyl-diphosphate synthase: ispG (ACEPPP_08215). Alternatively: 1-Hydroxy-2-methyl-2-butenyl 4-diphosphate + H2O + Oxidized flavodoxin <=> 2-C-Methyl-D-erythritol 2,4-cyclodiphosphate + Reduced flavodoxin (R10859, EC 1.17.7.3). Catalysed by (E)-4-hydroxy-3-methylbut-2-enyl-diphosphate synthase: ispG.
7) 1-Hydroxy-2-methyl-2-butenyl 4-diphosphate <=> Isopentenyl diphosphate. 1-Hydroxy-2-methyl-2-butenyl 4-diphosphate + 2 Reduced ferredoxin + 2 H+ <=> Isopentenyl diphosphate + 2 Oxidized ferredoxin + H2O (R05884, EC 1.17.7.4). Catalysed by 4-hydroxy-3-methylbut-2-en-1-yl diphosphate reductase: ispH (ACEPPP_00790).
8) Isopentenyl diphosphate <=> Dimethylallyl diphosphate. Reaction R01123.

Siroheme biosynthesis, glutamyl-tRNA => siroheme (module M00846, partly present)
1) L-Glutamyl-tRNA(Glu) <=> (S)-4-Amino-5-oxopentanoate. Reaction R04109 (hemA), as in step 2 of module M00121.
2) (S)-4-Amino-5-oxopentanoate <=> 5-Aminolevulinate. Reaction R02272 (hemL), as in step 3 of module M00121.
3) 5-Aminolevulinate <=> Porphobilinogen. Reaction R00036 (hemB), as in step 4 of module M00121.
4) Porphobilinogen <=> Hydroxymethylbilane. Reaction R00084 (hemC), as in step 5 of module M00121.
5) Hydroxymethylbilane <=> Uroporphyrinogen III. Reaction R03165.
6) Uroporphyrinogen III <=> Precorrin 2. 2 S-Adenosyl-L-methionine + Uroporphyrinogen III <=> 2 S-Adenosyl-L-homocysteine + Precorrin 2 (R03194, EC 2.1.1.107). Catalysed by uroporphyrin-III C-methyltransferase / precorrin-2 dehydrogenase / sirohydrochlorin ferrochelatase: cysG (ACEPPP_02745).
7) Precorrin 2 <=> Sirohydrochlorin. Precorrin 2 + NAD+ <=> Sirohydrochlorin + NADH + H+ (R03947, EC 1.3.1.76). Catalysed by uroporphyrin-III C-methyltransferase / precorrin-2 dehydrogenase / sirohydrochlorin ferrochelatase: cysG.
8) Sirohydrochlorin <=> Siroheme. Siroheme + 2 H+ <=> Fe2+ + Sirohydrochlorin (R02864, EC 4.99.1.4). Catalysed by uroporphyrin-III C-methyltransferase / precorrin-2 dehydrogenase / sirohydrochlorin ferrochelatase: cysG.

Lysine biosynthesis, DAP aminotransferase pathway, aspartate => lysine (module M00527, partly present)
1) L-Aspartate <=> 4-Phospho-L-aspartate. Reaction R00480.
2) 4-Phospho-L-aspartate <=> L-Aspartate 4-semialdehyde. Reaction R02291.
3) L-Aspartate 4-semialdehyde <=> (2S,4S)-4-Hydroxy-2,3,4,5-tetrahydrodipicolinate. L-Aspartate 4-semialdehyde + Pyruvate <=> (2S,4S)-4-Hydroxy-2,3,4,5-tetrahydrodipicolinate + H2O (R10147, EC 4.3.3.7). Catalysed by 4-hydroxy-tetrahydrodipicolinate synthase: dapA (ACEPPP_01395).
4) (2S,4S)-4-Hydroxy-2,3,4,5-tetrahydrodipicolinate <=> 2,3,4,5-Tetrahydrodipicolinate. 2,3,4,5-Tetrahydrodipicolinate + NAD+ + H2O <=> (2S,4S)-4-Hydroxy-2,3,4,5-tetrahydrodipicolinate + NADH + H+ (R04198, EC 1.17.1.8). Catalysed by 4-hydroxy-tetrahydrodipicolinate reductase: dapB (ACEPPP_01650). Alternatively: 2,3,4,5-Tetrahydrodipicolinate + NADP+ + H2O <=> (2S,4S)-4-Hydroxy-2,3,4,5-tetrahydrodipicolinate + NADPH + H+ (R04199, EC 1.17.1.8). Catalysed by 4-hydroxy-tetrahydrodipicolinate reductase: dapB.
5) 2,3,4,5-Tetrahydrodipicolinate <=> LL-2,6-Diaminoheptanedioate. Reaction R07613.
6) LL-2,6-Diaminoheptanedioate <=> meso-2,6-Diaminoheptanedioate (R02735, EC 5.1.1.7). Catalysed by diaminopimelate epimerase: dapF (ACEPPP_07165).
7) meso-2,6-Diaminoheptanedioate <=> L-Lysine. meso-2,6-Diaminoheptanedioate <=> L-Lysine + CO2 (R00451, EC 4.1.1.20). Catalysed by diaminopimelate decarboxylase: lysA (ACEPPP_07160).

C10-C20 isoprenoid biosynthesis, bacteria (module M00364, partly present)
1) Dimethylallyl diphosphate + Isopentenyl diphosphate <=> Geranyl diphosphate. Dimethylallyl diphosphate + Isopentenyl diphosphate <=> Diphosphate + Geranyl diphosphate (R01658, EC 2.5.1.1). Catalysed by geranylgeranyl diphosphate synthase, type II: ispA (ACEPPP_03845).
2) Geranyl diphosphate + Isopentenyl diphosphate <=> trans,trans-Farnesyl diphosphate. Geranyl diphosphate + Isopentenyl diphosphate <=> Diphosphate + trans,trans-Farnesyl diphosphate (R02003, EC 2.5.1.10). Catalysed by geranylgeranyl diphosphate synthase, type II: ispA.
3) trans,trans-Farnesyl diphosphate + Isopentenyl diphosphate <=> Geranylgeranyl diphosphate. trans,trans-Farnesyl diphosphate + Isopentenyl diphosphate <=> Diphosphate + Geranylgeranyl diphosphate (R02061, EC 2.5.1.29). Catalysed by geranylgeranyl diphosphate synthase, type II: ispA.

Ornithine-ammonia cycle (module M00978, partly present)
1) Ammonia <=> L-Glutamine. ATP + L-Glutamate + Ammonia <=> ADP + Orthophosphate + L-Glutamine (R00253, EC 6.3.1.2). Catalysed by glutamine synthetase: glnA (ACEPPP_02305).
2) L-Glutamine <=> Carbamoyl phosphate. 2 ATP + L-Glutamine + HCO3- + H2O <=> 2 ADP + Orthophosphate + L-Glutamate + Carbamoyl phosphate (R00575, EC 6.3.5.5). Catalysed by carbamoyl-phosphate synthase large subunit: carB (ACEPPP_01830); carbamoyl-phosphate synthase small subunit: carA (ACEPPP_01835).
3) Carbamoyl phosphate <=> L-Citrulline. Carbamoyl phosphate + L-Ornithine <=> Orthophosphate + L-Citrulline (R01398, EC 2.1.3.3). Catalysed by ornithine carbamoyltransferase: argF (ACEPPP_01115).
4) L-Citrulline <=> N-(L-Arginino)succinate. Reaction R01954.
5) N-(L-Arginino)succinate <=> L-Arginine. Reaction R01086.
6) L-Arginine <=> CO2 + Ammonia. Reaction R13308.

Further reactions
- Glycolate + Oxygen <=> Glyoxylate + Hydrogen peroxide (R00475, EC 1.1.3.15). Catalysed by glycolate dehydrogenase FAD-linked subunit: ACEPPP_09420; glycolate dehydrogenase FAD-binding subunit: glcE (ACEPPP_13815).
- Glyoxylate + L-Glutamate <=> 2-Oxoglutarate + Glycine. Glycine + 2-Oxoglutarate <=> Glyoxylate + L-Glutamate (R00372, EC 2.6.1.44). Catalysed by alanine-glyoxylate transaminase / serine-glyoxylate transaminase / serine-pyruvate transaminase: ACEPPP_17240.
- Glycine <=> L-Serine. 5,10-Methylenetetrahydrofolate + Glycine + H2O <=> Tetrahydrofolate + L-Serine (R00945, EC 2.1.2.1). Catalysed by glycine hydroxymethyltransferase: glyA (ACEPPP_17215).
- L-Serine + Glyoxylate <=> Hydroxypyruvate + Glycine (R00588, EC 2.6.1.45). Catalysed by alanine-glyoxylate transaminase / serine-glyoxylate transaminase / serine-pyruvate transaminase: ACEPPP_17240.
- Glycine <=> Ammonia. Glycine + Tetrahydrofolate + NAD+ <=> 5,10-Methylenetetrahydrofolate + Ammonia + CO2 + NADH + H+ (R01221, EC 1.4.1.27). Catalysed by glycine cleavage system P protein (glycine dehydrogenase): gcvP (ACEPPP_04805); dihydrolipoyl dehydrogenase: lpdA (ACEPPP_01440), lpdA (ACEPPP_02775); glycine cleavage system T protein (aminomethyltransferase): gcvT (ACEPPP_04800); glycine cleavage system H protein: gcvH (ACEPPP_06820).
- 2,5-Diamino-6-(5-phospho-D-ribosylamino)pyrimidin-4(3H)-one <=> 5-Amino-6-(5'-phosphoribosylamino)uracil. 2,5-Diamino-6-(5-phospho-D-ribosylamino)pyrimidin-4(3H)-one + H2O <=> 5-Amino-6-(5'-phosphoribosylamino)uracil + Ammonia (R03459, EC 3.5.4.26). Catalysed by diaminohydroxyphosphoribosylaminopyrimidine deaminase / 5-amino-6-(5-phosphoribosylamino)uracil reductase: ribD (ACEPPP_11060).
